Pentose and glucuronate interconversions in Mycoplasma hyopneumoniae (strain J / ATCC 25934 / NCTC 10110)
Subsystem of Path2Models BMID000000141185, a genome-scale metabolic model of Mycoplasma hyopneumoniae (strain J / ATCC 25934 / NCTC 10110). It holds 6 reactions and 11 genes.
The model assigns no subsystems; reactions are grouped by the KEGG pathway of their KEGG reaction, so a group may be only a fragment of its pathway. Arrows are two-way because the pipeline did not curate directions.

1. D-Ribulose-5-phosphate 3-epimerase (MNXR4653_i), EC 5.1.3.1
   D-xylulose 5-phosphate(2-) ⇌ D-ribulose 5-phosphate(2-)  (intracellular)
   Genes: MHJ_RS00820 or MHJ_RS02975 or MetaCyc_GJ59_580_MONOMER or MetaCyc_GJ59_162_MONOMER

2. L-ribulose-5-phosphate 4-epimerase (MNXR4588_i), EC 5.1.3.4
   D-xylulose 5-phosphate(2-) ⇌ L-ribulose 5-phosphate(2-)  (intracellular)
   Genes: MHJ_RS02320 or MetaCyc_GJ59_452_MONOMER

3. L-ribulose-5-phosphate 3-epimerase (MNXR5347_i), EC 5.-.-.-, 5.1.3.1, 5.1.3.22
   L-xylulose 5-phosphate(2-) ⇌ L-ribulose 5-phosphate(2-)  (intracellular)
   Genes: MHJ_RS02325 or MetaCyc_GJ59_453_MONOMER

4. 3-dehydro-L-gulonate-6-phosphate carboxy-lyase (MNXR3177_i), EC 4.1.1.85
   H(+) + 3-dehydro-L-gulonate 6-phosphate ⇌ L-xylulose 5-phosphate(2-) + CO(2)  (intracellular)
   Genes: MHJ_RS02330 or MetaCyc_GJ59_454_MONOMER

5. 3-Dehydro-L-gulonate:NAD+ 2-oxidoreductase (MNXR1722_i), EC 1.1.1.130
   H(+) + NADH(2-) + 2,3-diketogulonate ⇌ 3-dehydro-L-gulonate + NAD(+)  (intracellular)

6. ATP:3-dehydro-L-gulonate 6-phosphotransferase (MNXR165_i), EC 2.7.1.53
   H(+) + 3-dehydro-L-gulonate 6-phosphate + ADP ⇌ ATP + 3-dehydro-L-gulonate  (intracellular)
   Genes: MetaCyc_GJ59_376_MONOMER

Genes: MHJ_RS00820, MHJ_RS02975, MetaCyc_GJ59_580_MONOMER, MetaCyc_GJ59_162_MONOMER, MHJ_RS02320, MetaCyc_GJ59_452_MONOMER, MHJ_RS02330, MetaCyc_GJ59_454_MONOMER, MHJ_RS02325, MetaCyc_GJ59_453_MONOMER, MetaCyc_GJ59_376_MONOMER